# 2-Oxocarboxylic acid metabolism - Cyanobacterium endosymbiont of Epithemia turgida
KEGG pathway ceo01210
Organism: Cyanobacterium endosymbiont of Epithemia turgida (Prokaryotes > Bacteria > Cyanobacteriota > unclassified Cyanobacteria)
Genes are placed on KEGG's reference pathway by orthology. The organism may not use every step.
Class: Pathway map

2-Oxocarboxylic acids, also called 2-oxo acids and alpha-keto acids, are the most elementary set of metabolites that includes pyruvate (2-oxopropanoate), 2-oxobutanoate, oxaloacetate (2-oxosuccinate) and 2-oxoglutarate. This diagram illustrates the architecture of chain extension and modification reaction modules for 2-oxocarboxylic acids. The chain extension module RM001 is a tricarboxylic pathway where acetyl-CoA derived carbon is used to extend the chain length by one. The chain modification modules RM002 (including RM032) and RM033, together with a reductive amination step (RC00006 or RC00036), generate basic and branched-chain amino acids, respectively. The modification module RM030 is used in the biosynthesis of glucosinolates, a class of plant secondary metabolites, for conversion to oxime followed by addition of thio-glucose moiety. Furthermore, the chain extension from 2-oxoadipate to 2-oxosuberate is followed by coenzyme B biosynthesis in methonogenic archaea.

Valine/isoleucine biosynthesis, pyruvate => valine / 2-oxobutanoate => isoleucine (module M00019, complete in this genome):
1) Pyruvate => (S)-2-Acetolactate. (S)-2-Acetolactate + CO2 <=> 2 Pyruvate (R00226, EC 2.2.1.6). Catalysed by acetolactate synthase I/II/III large subunit: ilvG (ETSB_0763); acetolactate synthase I/III small subunit: ilvH (ETSB_0578).
2) (S)-2-Acetolactate <=> 3-Hydroxy-3-methyl-2-oxobutanoic acid (R05071, EC 1.1.1.86). Catalysed by ketol-acid reductoisomerase: ilvC (ETSB_0726).
3) 3-Hydroxy-3-methyl-2-oxobutanoic acid => (R)-2,3-Dihydroxy-3-methylbutanoate. (R)-2,3-Dihydroxy-3-methylbutanoate + NADP+ <=> 3-Hydroxy-3-methyl-2-oxobutanoic acid + NADPH + H+ (R04440, EC 1.1.1.86). Catalysed by ketol-acid reductoisomerase: ilvC.
  Alternative to steps 2-3: (S)-2-Acetolactate => (R)-2,3-Dihydroxy-3-methylbutanoate. (R)-2,3-Dihydroxy-3-methylbutanoate + NADP+ <=> (S)-2-Acetolactate + NADPH + H+ (R04439, EC 1.1.1.86). Catalysed by ketol-acid reductoisomerase: ilvC.
4) (R)-2,3-Dihydroxy-3-methylbutanoate => 3-Methyl-2-oxobutanoic acid. (R)-2,3-Dihydroxy-3-methylbutanoate <=> 3-Methyl-2-oxobutanoic acid + H2O (R04441, EC 4.2.1.9). Catalysed by dihydroxy-acid dehydratase: ilvD (ETSB_1604).
5) 3-Methyl-2-oxobutanoic acid <=> L-Valine. L-Valine + 2-Oxoglutarate <=> 3-Methyl-2-oxobutanoic acid + L-Glutamate (R01214, EC 2.6.1.42). Catalysed by branched-chain amino acid aminotransferase: ilvE (ETSB_0349).
6) New starting compound: 2-Oxobutanoate => (S)-2-Aceto-2-hydroxybutanoate. Pyruvate + 2-Oxobutanoate <=> (S)-2-Aceto-2-hydroxybutanoate + CO2 (R08648, EC 2.2.1.6). Catalysed by acetolactate synthase I/II/III large subunit: ilvG; acetolactate synthase I/III small subunit: ilvH.
7) (S)-2-Aceto-2-hydroxybutanoate <=> (R)-3-Hydroxy-3-methyl-2-oxopentanoate (R05069, EC 1.1.1.86). Catalysed by ketol-acid reductoisomerase: ilvC.
8) (R)-3-Hydroxy-3-methyl-2-oxopentanoate => (R)-2,3-Dihydroxy-3-methylpentanoate. (R)-2,3-Dihydroxy-3-methylpentanoate + NADP+ <=> (R)-3-Hydroxy-3-methyl-2-oxopentanoate + NADPH + H+ (R05068, EC 1.1.1.86). Catalysed by ketol-acid reductoisomerase: ilvC.
9) (R)-2,3-Dihydroxy-3-methylpentanoate => (S)-3-Methyl-2-oxopentanoic acid. (R)-2,3-Dihydroxy-3-methylpentanoate <=> (S)-3-Methyl-2-oxopentanoic acid + H2O (R05070, EC 4.2.1.9). Catalysed by dihydroxy-acid dehydratase: ilvD.
10) (S)-3-Methyl-2-oxopentanoic acid <=> L-Isoleucine. L-Isoleucine + 2-Oxoglutarate <=> (S)-3-Methyl-2-oxopentanoic acid + L-Glutamate (R02199, EC 2.6.1.42). Catalysed by branched-chain amino acid aminotransferase: ilvE.

Citrate cycle, first carbon oxidation, oxaloacetate => 2-oxoglutarate (module M00010, complete in this genome):
1) Oxaloacetate + Acetyl-CoA => Citrate. Citrate + CoA <=> Acetyl-CoA + H2O + Oxaloacetate (R00351, EC 2.3.3.1). Catalysed by citrate synthase: gltA (ETSB_0411).
2) Citrate => Isocitrate. Citrate <=> cis-Aconitate + H2O (R01325, EC 4.2.1.3). Catalysed by aconitate hydratase 2 / 2-methylisocitrate dehydratase: acnB (ETSB_0007). Then: Isocitrate <=> cis-Aconitate + H2O (R01900, EC 4.2.1.3). Catalysed by aconitate hydratase 2 / 2-methylisocitrate dehydratase: acnB. Alternatively: Citrate <=> Isocitrate (R01324, EC 4.2.1.3). Catalysed by aconitate hydratase 2 / 2-methylisocitrate dehydratase: acnB.
3) Isocitrate => 2-Oxoglutarate. Isocitrate + NADP+ <=> Oxalosuccinate + NADPH + H+ (R01899, EC 1.1.1.42). Catalysed by isocitrate dehydrogenase: icd (ETSB_1737). Then: Oxalosuccinate <=> 2-Oxoglutarate + CO2 (R00268, EC 1.1.1.42). Catalysed by isocitrate dehydrogenase: icd. Alternatively: Isocitrate + NADP+ <=> 2-Oxoglutarate + CO2 + NADPH + H+ (R00267, EC 1.1.1.42). Catalysed by isocitrate dehydrogenase: icd.

Ornithine biosynthesis, glutamate => ornithine (module M00028, complete in this genome):
1) L-Glutamate => N-Acetyl-L-glutamate. Acetyl-CoA + L-Glutamate <=> CoA + N-Acetyl-L-glutamate (R00259, EC 2.3.1.1). Catalysed by glutamate N-acetyltransferase / amino-acid N-acetyltransferase: argJ (ETSB_1517).
2) N-Acetyl-L-glutamate => N-Acetyl-L-glutamate 5-phosphate. ATP + N-Acetyl-L-glutamate <=> ADP + N-Acetyl-L-glutamate 5-phosphate (R02649, EC 2.7.2.8). Catalysed by acetylglutamate kinase: argB (ETSB_0224).
3) N-Acetyl-L-glutamate 5-phosphate => N-Acetyl-L-glutamate 5-semialdehyde. N-Acetyl-L-glutamate 5-semialdehyde + Orthophosphate + NADP+ <=> N-Acetyl-L-glutamate 5-phosphate + NADPH + H+ (R03443, EC 1.2.1.38). Catalysed by N-acetyl-gamma-glutamyl-phosphate reductase: argC (ETSB_1926).
4) N-Acetyl-L-glutamate 5-semialdehyde => N-Acetylornithine. N-Acetylornithine + 2-Oxoglutarate <=> N-Acetyl-L-glutamate 5-semialdehyde + L-Glutamate (R02283, EC 2.6.1.11). Catalysed by acetylornithine/N-succinyldiaminopimelate aminotransferase: argD (ETSB_1848).
5) N-Acetylornithine => L-Ornithine. N-Acetylornithine + L-Glutamate <=> L-Ornithine + N-Acetyl-L-glutamate (R02282, EC 2.3.1.35). Catalysed by glutamate N-acetyltransferase / amino-acid N-acetyltransferase: argJ.

Leucine biosynthesis, 2-oxoisovalerate => 2-oxoisocaproate (module M00432, complete in this genome):
1) 3-Methyl-2-oxobutanoic acid + Acetyl-CoA => alpha-Isopropylmalate. alpha-Isopropylmalate + CoA <=> Acetyl-CoA + 3-Methyl-2-oxobutanoic acid + H2O (R01213, EC 2.3.3.13). Catalysed by 2-isopropylmalate synthase: leuA (ETSB_1152), ETSB_1678.
2) alpha-Isopropylmalate => (2R,3S)-3-Isopropylmalate. alpha-Isopropylmalate <=> 2-Isopropylmaleate + H2O (R03968, EC 4.2.1.33). Catalysed by 3-isopropylmalate/(R)-2-methylmalate dehydratase large subunit: leuC (ETSB_1258); 3-isopropylmalate/(R)-2-methylmalate dehydratase small subunit: leuD (ETSB_0777). Then: (2R,3S)-3-Isopropylmalate <=> 2-Isopropylmaleate + H2O (R04001, EC 4.2.1.33). Catalysed by 3-isopropylmalate/(R)-2-methylmalate dehydratase large subunit: leuC; 3-isopropylmalate/(R)-2-methylmalate dehydratase small subunit: leuD.
3) (2R,3S)-3-Isopropylmalate => 4-Methyl-2-oxopentanoate. (2R,3S)-3-Isopropylmalate + NAD+ <=> (2S)-2-Isopropyl-3-oxosuccinate + NADH + H+ (R04426, EC 1.1.1.85). Catalysed by 3-isopropylmalate dehydrogenase: leuB (ETSB_0168). Then: 4-Methyl-2-oxopentanoate + CO2 <=> (2S)-2-Isopropyl-3-oxosuccinate (R01652). Non-enzymatic.

Isoleucine biosynthesis, pyruvate => 2-oxobutanoate (module M00535, partly present):
1) Pyruvate => (R)-2-Methylmalate. Reaction R07399. No gene is listed for this step.
2) (R)-2-Methylmalate => 2-Methylmaleate. (R)-2-Methylmalate <=> 2-Methylmaleate + H2O (R03896, EC 4.2.1.35). Catalysed by 3-isopropylmalate/(R)-2-methylmalate dehydratase large subunit: leuC; 3-isopropylmalate/(R)-2-methylmalate dehydratase small subunit: leuD.
3) 2-Methylmaleate => D-erythro-3-Methylmalate. 2-Methylmaleate + H2O <=> D-erythro-3-Methylmalate (R03898, EC 4.2.1.35). Catalysed by 3-isopropylmalate/(R)-2-methylmalate dehydratase large subunit: leuC; 3-isopropylmalate/(R)-2-methylmalate dehydratase small subunit: leuD.
4) D-erythro-3-Methylmalate => 2-Oxobutanoate. 2-Oxobutanoate + CO2 + NADH + H+ <=> D-erythro-3-Methylmalate + NAD+ (R00994, EC 1.1.1.85). Catalysed by 3-isopropylmalate dehydrogenase: leuB.

Further reactions:
  L-Aspartate => 4-Phospho-L-aspartate. ATP + L-Aspartate <=> ADP + 4-Phospho-L-aspartate (R00480, EC 2.7.2.4). Catalysed by aspartate kinase: lysC (ETSB_1592).
  4-Phospho-L-aspartate => L-Aspartate 4-semialdehyde. L-Aspartate 4-semialdehyde + Orthophosphate + NADP+ <=> 4-Phospho-L-aspartate + NADPH + H+ (R02291, EC 1.2.1.11). Catalysed by aspartate-semialdehyde dehydrogenase: asd (ETSB_0699).
  Links 2-Oxoglutarate + L-Phenylalanine and L-Glutamate + Phenylpyruvate. L-Phenylalanine + 2-Oxoglutarate <=> Phenylpyruvate + L-Glutamate (R00694, EC 2.6.1.1). Catalysed by aspartate aminotransferase: aspC (ETSB_0767).
  Links 2-Oxoglutarate + L-Tyrosine and L-Glutamate + 3-(4-Hydroxyphenyl)pyruvate. L-Tyrosine + 2-Oxoglutarate <=> 3-(4-Hydroxyphenyl)pyruvate + L-Glutamate (R00734, EC 2.6.1.1). Catalysed by aspartate aminotransferase: aspC.
  2-Oxoglutarate => Succinyl-CoA. 2-Oxoglutarate + CoA + NAD+ <=> Succinyl-CoA + CO2 + NADH + H+ (R08549, EC 1.2.1.105). Catalysed by dihydrolipoyl dehydrogenase: lpdA (ETSB_0415).
  2-Oxoadipate => Glutaryl-CoA. 2-Oxoadipate + CoA + NAD+ <=> Glutaryl-CoA + CO2 + NADH + H+ (R01933, EC 1.2.1.-). Catalysed by dihydrolipoyl dehydrogenase: lpdA.
  Pyruvate => Acetyl-CoA. Pyruvate + CoA + NAD+ <=> Acetyl-CoA + CO2 + NADH + H+ (R00209, EC 1.2.1.104). Catalysed by pyruvate dehydrogenase E1 component subunit alpha: pdhA (ETSB_0487); pyruvate dehydrogenase E1 component subunit beta: pdhB (ETSB_1753); dihydrolipoyl dehydrogenase: lpdA; pyruvate dehydrogenase E2 component (dihydrolipoyllysine-residue acetyltransferase): pdhC (ETSB_0466).
  3-Methyl-2-oxobutanoic acid => 2-Methylpropanoyl-CoA. 3-Methyl-2-oxobutanoic acid + CoA + NAD+ <=> 2-Methylpropanoyl-CoA + CO2 + NADH + H+ (R01210, EC 1.2.1.25). Catalysed by dihydrolipoyl dehydrogenase: lpdA.
  2-Oxobutanoate <=> (S)-2-Aminobutanoate. (S)-2-Aminobutanoate + 2-Oxoglutarate <=> 2-Oxobutanoate + L-Glutamate (R10991, EC 2.6.1.42). Catalysed by branched-chain amino acid aminotransferase: ilvE.
  (S)-3-Methyl-2-oxopentanoic acid => (S)-2-Methylbutanoyl-CoA. (S)-3-Methyl-2-oxopentanoic acid + CoA + NAD+ <=> (S)-2-Methylbutanoyl-CoA + CO2 + NADH + H+ (R03171, EC 1.2.1.25). Catalysed by dihydrolipoyl dehydrogenase: lpdA.
  Oxaloacetate <=> L-Aspartate. L-Aspartate + 2-Oxoglutarate <=> Oxaloacetate + L-Glutamate (R00355, EC 2.6.1.1). Catalysed by aspartate aminotransferase: aspC.
  alpha-Isopropylmalate => (2R,3S)-3-Isopropylmalate. (2R,3S)-3-Isopropylmalate <=> alpha-Isopropylmalate (R10170, EC 4.2.1.33). Catalysed by 3-isopropylmalate/(R)-2-methylmalate dehydratase large subunit: leuC; 3-isopropylmalate/(R)-2-methylmalate dehydratase small subunit: leuD.
  (2R,3S)-3-Isopropylmalate => 4-Methyl-2-oxopentanoate. (2R,3S)-3-Isopropylmalate + NAD+ <=> 4-Methyl-2-oxopentanoate + CO2 + NADH + H+ (R10052, EC 1.1.1.85). Catalysed by 3-isopropylmalate dehydrogenase: leuB.
  4-Methyl-2-oxopentanoate <=> L-Leucine. L-Leucine + 2-Oxoglutarate <=> 4-Methyl-2-oxopentanoate + L-Glutamate (R01090, EC 2.6.1.42). Catalysed by branched-chain amino acid aminotransferase: ilvE.
  4-Methyl-2-oxopentanoate => 3-Methylbutanoyl-CoA. 4-Methyl-2-oxopentanoate + CoA + NAD+ <=> 3-Methylbutanoyl-CoA + CO2 + NADH + H+ (R01651, EC 1.2.1.25). Catalysed by dihydrolipoyl dehydrogenase: lpdA.
  2-(2'-Methylthio)ethylmalic acid <=> 3-(2'-Methylthio)ethylmalic acid (R08620, EC 4.2.1.170). Catalysed by 3-isopropylmalate/(R)-2-methylmalate dehydratase large subunit: leuC.
  Links 2-Oxo-5-methylthiopentanoic acid and Homomethionine. 2-Oxo-5-methylthiopentanoic acid + L-Amino acid <=> Homomethionine + 2-Oxo acid (R08622, EC 2.6.1.-). Catalysed by branched-chain amino acid aminotransferase: ilvE.
  2-(3'-Methylthio)propylmalic acid <=> 3-(3'-Methylthio)propylmalic acid (R08624, EC 4.2.1.170). Catalysed by 3-isopropylmalate/(R)-2-methylmalate dehydratase large subunit: leuC.
  Links 2-Oxo-6-methylthiohexanoic acid and Dihomomethionine. 2-Oxo-6-methylthiohexanoic acid + L-Amino acid <=> Dihomomethionine + 2-Oxo acid (R08626, EC 2.6.1.-). Catalysed by branched-chain amino acid aminotransferase: ilvE.
  2-(4'-Methylthio)butylmalic acid <=> 3-(4'-Methylthio)butylmalic acid (R08628, EC 4.2.1.170). Catalysed by 3-isopropylmalate/(R)-2-methylmalate dehydratase large subunit: leuC.
  2-(5'-Methylthio)pentylmalic acid <=> 3-(5'-Methylthio)pentylmalic acid (R08634, EC 4.2.1.170). Catalysed by 3-isopropylmalate/(R)-2-methylmalate dehydratase large subunit: leuC.
  2-(6'-Methylthio)hexylmalic acid <=> 3-(6'-Methylthio)hexylmalic acid (R08641, EC 4.2.1.170). Catalysed by 3-isopropylmalate/(R)-2-methylmalate dehydratase large subunit: leuC.
  2-(7'-Methylthio)heptylmalic acid <=> 3-(7'-Methylthio)heptylmalic acid (R08645, EC 4.2.1.170). Catalysed by 3-isopropylmalate/(R)-2-methylmalate dehydratase large subunit: leuC.

Modules complete in this genome:
  Valine/isoleucine biosynthesis, pyruvate => valine / 2-oxobutanoate => isoleucine (M00019)
  Ornithine biosynthesis, glutamate => ornithine (M00028)
  Citrate cycle, first carbon oxidation, oxaloacetate => 2-oxoglutarate (M00010)
  Leucine biosynthesis, 2-oxoisovalerate => 2-oxoisocaproate (M00432)
  Pyruvate oxidation, pyruvate => acetyl-CoA (M00307)
